One subsystem of AGORA2 Enterococcus faecalis T18, a genome-scale metabolic model of Enterococcus faecalis T18, version 2.01: 12 reactions and 12 genes.

1. 5aizc decarboxylase, EC 4.1.1.21
   5-amino-1-(5-phospho-D-ribosyl)imidazole-4-carboxylate + H+ => 5-amino-1-(5-phospho-D-ribosyl)imidazole + CO2  (cytosol)
   Genes: ((WMY_RS10995 or WMY_RS12860) and WMY_RS11000) or (WMY_RS12860 or WMY_RS10995) or WMY_RS11000

2. Adenosine Deaminase, EC 3.5.4.4
   Adenosine + H2O + H+ => Inosine + Ammonium  (cytosol)
   Genes: WMY_RS04025

3. Purine-Nucleoside Phosphorylase (Inosine), EC 2.4.2.1, 2.4.2.15
   Inosine + phosphate <=> Hypoxanthine + alpha-D-Ribose 1-phosphate  (cytosol)
   Genes: WMY_RS04090 or WMY_RS04085

4. Purine-Nucleoside Phosphorylase (Deoxyinosine), EC 2.4.2.1, 2.4.2.4
   Deoxyinosine + phosphate <=> 2-Deoxy-D-ribose 1-phosphate + Hypoxanthine  (cytosol)
   Genes: WMY_RS04085 or WMY_RS04090

5. Purine-Nucleoside Phosphorylase (Deoxyadenosine), EC 2.4.2.1
   2-deoxyadenosine + phosphate <=> 2-Deoxy-D-ribose 1-phosphate + Adenine  (cytosol)
   Genes: WMY_RS04090 or WMY_RS04085

6. Purine-Nucleoside Phosphorylase (Deoxyguanosine), EC 2.4.2.1, 2.4.2.4
   Deoxyguanosine + phosphate <=> 2-Deoxy-D-ribose 1-phosphate + Guanine  (cytosol)
   Genes: WMY_RS04090 or WMY_RS04085

7. Purine-Nucleoside Phosphorylase (Guanosine), EC 2.4.2.1, 2.4.2.15
   Guanosine + phosphate <=> Guanine + alpha-D-Ribose 1-phosphate  (cytosol)
   Genes: WMY_RS04090 or WMY_RS04085

8. adenosine hydrolase, EC 3.2.2.8
   Adenosine + H2O => Adenine + D-ribose  (cytosol)
   Genes: WMY_RS11525

9. allantoinase, EC 3.5.2.5
   Allantoin + H2O => allantoate + H+  (cytosol)
   Genes: WMY_RS15750

10. 5-Nucleotidase (IMP), EC 3.1.3.5, 3.1.3.99
   H2O + IMP => Inosine + phosphate  (cytosol)
   Genes: WMY_RS03720

11. xanthine phosphoribosyltransferase, EC 2.4.2.22, 2.4.2.8
   5-Phospho-alpha-D-ribose 1-diphosphate + Xanthine => Diphosphate + Xanthosine 5-phosphate  (cytosol)
   Genes: WMY_RS04455 or WMY_RS12875

12. Xanthine:NAD+ Oxidoreductase, EC 1.17.1.4
   H2O + NAD+ + Xanthine => H+ + NADH + Urate  (cytosol)
   Genes: WMY_RS13800 and unknown gene and WMY_RS13800

Subsystem: Purine catabolism